5-aminoimidazole ribonucleotide biosynthesis II in an organism or community that the file does not name
Subsystem of Generated by homology with MetaCyc database (JunGeng/Microbiota-D3), a genome-scale metabolic model of an organism or community that the file does not name. It holds 3 reactions and 4 genes.

1. phosphoribosylaminemdashglycine ligase;phosphoribosylglycinamidine synthetase;phosphoribosylglycinamide ligase (GLYRIBONUCSYN-RXN), EC 6.3.4.13
   5-phospho-beta-D-ribosylamine + ATP + glycine -> N1-(5-phospho-beta-D-ribosyl)glycinamide + ADP + H+ + phosphate  (system)
   Genes: WP_008119968.1 or WP_022360881.1

2. phosphoribosylformylglycinamidine cyclo-ligase;phosphoribosylformylglycinamide cyclo-ligase;phosphoribosylaminoimidazole synthetase (AIRS-RXN), EC 6.3.3.1
   2-(formamido)-N1-(5-phospho-beta-D-ribosyl)acetamidine + ATP -> 5-amino-1-(5-phospho-beta-D-ribosyl)imidazole + ADP + H+ + phosphate  (system)
   Genes: WP_022360881.1 or WP_040893252.1

3. amidophosphoribosyltransferase;phosphoribosylpyrophosphate amidotransferase (PRPPAMIDOTRANS-RXN), EC 2.4.2.14
   5-phospho-beta-D-ribosylamine + L-glutamate + diphosphate <-> L-glutamine + 5-phospho-alpha-D-ribose 1-diphosphate + H2O  (system)
   Genes: WP_008118682.1

Genes: WP_008119968.1, WP_022360881.1, WP_040893252.1, WP_008118682.1